Aflatoxin biosynthesis in Salmonella typhimurium (strain SL1344)
Subsystem of Path2Models BMID000000140711, a genome-scale metabolic model of Salmonella typhimurium (strain SL1344). It holds 1 reaction and 4 genes.
The model assigns no subsystems; reactions are grouped by the KEGG pathway of their KEGG reaction, so a group may be only a fragment of its pathway. Arrows are two-way because the pipeline did not curate directions.

- H(+) + malonyl-CoA(5-) + ADP + phosphate ⇌ acetyl-CoA(4-) + ATP + bicarbonate in the intracellular. Acetyl-CoA:carbon-dioxide ligase (ADP-forming) (EC 6.4.1.2), encoded by SL1344_0233 or SL1344_2335 or SL1344_3352 or SL1344_3353.

Genes: SL1344_0233, SL1344_2335, SL1344_3352, SL1344_3353